De Novo Triacylglycerol Biosynthesis TG(18:1(9Z)/14:0/22:2(13Z,16Z)) (SMP0022142, PW023017)

Organism: Homo sapiens
Category: Metabolite Pathway / Metabolic

Reactions and transport:
1. NADH + Dihydroxyacetone phosphate + Hydrogen Ion => NAD + Glycerol 3-phosphate; catalyst: Glycerol-3-phosphate dehydrogenase [NAD(+)], cytoplasmic (GPD1)
2. Oleoyl-CoA + Glycerol 3-phosphate => Coenzyme A + LPA(18:1(9Z)/0:0); catalyst: Glycerol-3-phosphate acyltransferase 1, mitochondrial (GPAM)
3. LPA(18:1(9Z)/0:0) + Tetradecanoyl-CoA => Coenzyme A + PA(18:1(9Z)/14:0); catalyst: 1-acyl-sn-glycerol-3-phosphate acyltransferase alpha (AGPAT1)
4. Water + PA(18:1(9Z)/14:0) => DG(18:1(9Z)/14:0/0:0) + Phosphate; catalyst: Phosphatidate phosphatase LPIN1 (LPIN1)
5. DG(18:1(9Z)/14:0/0:0) + Docosadienoyl-CoA => Coenzyme A + TG(18:1(9Z)/14:0/22:2(13Z,16Z)); catalyst: Diacylglycerol O-acyltransferase 1 (DGAT1)

Linked pathways:
Glycolysis via Dihydroxyacetone phosphate

Proteins:
Glycerol-3-phosphate acyltransferase 1, mitochondrial (GPAM, Q9HCL2); Glycerol-3-phosphate dehydrogenase [NAD(+)], cytoplasmic (GPD1, P21695); 1-acyl-sn-glycerol-3-phosphate acyltransferase alpha (AGPAT1, Q99943); Diacylglycerol O-acyltransferase 1 (DGAT1, O75907); Phosphatidate phosphatase LPIN1 (LPIN1, Q14693)

Metabolites:
Coenzyme A; DG(18:1(9Z)/14:0/0:0); Dihydroxyacetone phosphate; Docosadienoyl-CoA; Glycerol 3-phosphate; Hydrogen Ion; LPA(18:1(9Z)/0:0); NAD; NADH; Oleoyl-CoA; PA(18:1(9Z)/14:0); Phosphate; TG(18:1(9Z)/14:0/22:2(13Z,16Z)); Tetradecanoyl-CoA; Water

Summary:
A triglyceride (TG, triacylglycerol, TAG, or triacylglyceride) is an ester derived from glycerol and three fatty acids. Triglycerides are the main constituents of body fat in humans and other animals, as well as vegetable fat. They are also present in the blood to enable the bidirectional transference of adipose fat and blood glucose from the liver, and are a major component of human skin oils. (Wikipedia) De novo biosynthesis of triglycerides is also known as the phosphatidic acid pathway, and it is mainly associated with the liver and adipose tissue. All membrane-localized enzymes are coloured dark green in the image. First, dihydroxyacetone phosphate (or glycerone phosphate) from glycolysis is used by the cytosolic enzyme glycerol-3-phosphate dehydrogenase [NAD(+)] to synthesize sn-glycerol 3-phosphate. Second, the mitochondrial outer membrane enzyme glycerol-3-phosphate acyltransferase esterifies an acyl-group to the sn-1 position of sn-glycerol 3-phosphate to form 1-acyl-sn-glycerol 3-phosphate (lysophosphatidic acid or LPA). The next three steps are localized to the endoplasmic reticulum membrane. The enzyme 1-acyl-sn-glycerol-3-phosphate acyltransferase converts LPA into phosphatidic acid (1,2-diacyl-sn-glycerol 3-phosphate) by esterifying an acyl-group to the sn-2 position of the glycerol backbone. Next, magnesium-dependent phosphatidate phosphatase catalyzes the conversion of phosphatidic acid into diacylglycerol. Last, the enzyme diacylglycerol O-acyltransferase synthesizes triacylglycerol from diacylglycerol and a fatty acyl-CoA.

References:
PMID 18238778, PMID 21873652, PMID 16214399, PMID 8944226, PMID 24549054, PMID 7772607, PMID 14702039, PMID 17974005